One subsystem of Automatically generated model for Zebrafish-Liver-het - Zebrafish-Liver-het (SimonLammmm/ad-pd-retinoid), a genome-scale metabolic model of an organism or community that the file does not name: 4 reactions.
The model file names no subsystems; reactions are grouped by the subsystem or pathway that their identifiers have in BiGG, VMH, KEGG or MetaCyc, so a group may be only a fragment of its pathway.

reaction | equation | compartment | EC | gene rule | PMID
[endoplasmic reticulum membrane] | 15HPET c [membrane] <=> 15H-11,12-EETA [endoplasmic reticulum lumen] | several | 1.14.14.1 | - | -
[endoplasmic reticulum membrane] | 15HPET c [membrane] <=> 15H-11,12-EETA [endoplasmic reticulum lumen] | several | 1.14.14.1 | - | -
[endoplasmic reticulum membrane] | H2O [endoplasmic reticulum lumen] + 15H-11,12-EETA [endoplasmic reticulum lumen] <=> 11,12,15-THETA [membrane] | several | 1.14.14.1 | - | -
[endoplasmic reticulum membrane] | H2O [endoplasmic reticulum lumen] + 15H-11,12-EETA [endoplasmic reticulum lumen] <=> 11,12,15-THETA [membrane] | several | 1.14.14.1 | - | -

Subsystem: Arachidonic acid metabolism